One subsystem of KBase model GCF_001021385.1, a genome-scale metabolic model of Mycobacterium sp. EPa45: 7 reactions and 93 genes.
The model file names no subsystems; reactions are grouped by the subsystem or pathway that their identifiers have in BiGG, VMH, KEGG or MetaCyc, so a group may be only a fragment of its pathway.

reaction | equation | compartment | EC | gene rule | PMID
(S)-3-Hydroxybutanoyl-CoA:NAD+ oxidoreductase | NAD + (S)-3-Hydroxybutyryl-CoA <=> NADH + H+ + Acetoacetyl-CoA | cytosol | 1.1.1.211, 1.1.1.35 | AB431_RS24725 and AB431_RS03665 and AB431_RS21840 | -
Acetyl-CoA:acetyl-CoA C-acetyltransferase | 2 Acetyl-CoA <=> CoA + Acetoacetyl-CoA | cytosol | 2.3.1.9 | AB431_RS24730 or (AB431_RS21725 and AB431_RS01990 and AB431_RS25540 and AB431_RS22115 and AB431_RS21550 and AB431_RS25050 and AB431_RS26480 and AB431_RS06155 and AB431_RS21835 and AB431_RS21770 and AB431_RS08125 and AB431_RS15320 and AB431_RS25110 and AB431_RS24300 and AB431_RS12910 and AB431_RS06235 and AB431_RS06610 and AB431_RS09570) or (AB431_RS22115 and AB431_RS21770 and AB431_RS15915 and AB431_RS25110 and AB431_RS12910 and AB431_RS26285 and AB431_RS14475 and AB431_RS26480 and AB431_RS06610 and AB431_RS06235 and AB431_RS16825 and AB431_RS00700 and AB431_RS25050 and AB431_RS24070 and AB431_RS21835 and AB431_RS08120 and AB431_RS21635 and AB431_RS00740 and AB431_RS01990 and AB431_RS21550 and AB431_RS25760) | -
acyl-CoA dehydrogenase (octanoyl-CoA) | NADH + H+ + (2E)-Octenoyl-CoA => NAD + Octanoyl-CoA | cytosol | - | AB431_RS21780 and AB431_RS26510 and AB431_RS21765 and AB431_RS02400 and AB431_RS12845 and AB431_RS17315 and AB431_RS28450 and AB431_RS01770 and AB431_RS00615 and AB431_RS08905 and AB431_RS17940 and AB431_RS26215 | -
acyl-CoA dehydrogenase (tetradecanoyl-CoA) | NADH + H+ + (2E)-Tetradecenoyl-CoA => NAD + Myristoyl-CoA | cytosol | - | AB431_RS21780 and AB431_RS26510 and AB431_RS21765 and AB431_RS02400 and AB431_RS12845 and AB431_RS17315 and AB431_RS28450 and AB431_RS01770 and AB431_RS00615 and AB431_RS08905 and AB431_RS17940 and AB431_RS26215 | -
(S)-3-Hydroxybutanoyl-CoA 3-epimerase | (S)-3-Hydroxybutyryl-CoA <=> (R)-3-Hydroxybutanoyl-CoA | cytosol | 5.1.2.3 | AB431_RS24725 | -
(S)-3-Hydroxybutanoyl-CoA hydro-lyase | (S)-3-Hydroxybutyryl-CoA <=> H2O + Crotonyl-CoA | cytosol | 4.2.1.-, 4.2.1.17, 4.2.1.55 | AB431_RS06615 and AB431_RS00460 and AB431_RS00730 and AB431_RS16085 and AB431_RS14425 and AB431_RS25725 and AB431_RS25790 and AB431_RS25025 and AB431_RS25560 and AB431_RS02170 and AB431_RS25735 and AB431_RS25040 and AB431_RS05425 and AB431_RS14450 and AB431_RS25700 and AB431_RS01045 and AB431_RS10095 and AB431_RS05095 and AB431_RS25055 and AB431_RS14440 and AB431_RS25065 and AB431_RS21545 and AB431_RS17390 and AB431_RS14430 and AB431_RS19000 and AB431_RS14495 and AB431_RS25710 and AB431_RS01850 and AB431_RS24405 and AB431_RS25720 and AB431_RS21845 and AB431_RS06645 and AB431_RS05435 and AB431_RS14520 and AB431_RS07100 and AB431_RS11385 and AB431_RS26250 and AB431_RS16725 and AB431_RS08685 and AB431_RS27905 and AB431_RS21030 and AB431_RS25070 and AB431_RS24165 and AB431_RS25075 and AB431_RS13560 | -
Butanoyl-CoA:oxygen 2-oxidoreductase | Crotonyl-CoA + FADH2 => FAD + H+ + Butyryl-CoA | cytosol | 1.3.3.6, 1.3.8.1, 1.3.99.- | AB431_RS08785 and AB431_RS24005 and AB431_RS23990 and AB431_RS21070 | -

Genes: AB431_RS24725, AB431_RS03665, AB431_RS21840, AB431_RS24730, AB431_RS21725, AB431_RS01990, AB431_RS25540, AB431_RS22115, AB431_RS21550, AB431_RS25050, AB431_RS26480, AB431_RS06155, AB431_RS21835, AB431_RS21770, AB431_RS08125, AB431_RS15320, AB431_RS25110, AB431_RS24300, AB431_RS12910, AB431_RS06235, AB431_RS06610, AB431_RS09570, AB431_RS15915, AB431_RS26285, AB431_RS14475, AB431_RS16825, AB431_RS00700, AB431_RS24070, AB431_RS08120, AB431_RS21635, AB431_RS00740, AB431_RS25760, AB431_RS21780, AB431_RS26510, AB431_RS21765, AB431_RS02400, AB431_RS12845, AB431_RS17315, AB431_RS28450, AB431_RS01770, AB431_RS00615, AB431_RS08905, AB431_RS17940, AB431_RS26215, AB431_RS08785, AB431_RS24005, AB431_RS23990, AB431_RS21070, AB431_RS06615, AB431_RS00460, AB431_RS00730, AB431_RS16085, AB431_RS14425, AB431_RS25725, AB431_RS25790, AB431_RS25025, AB431_RS25560, AB431_RS02170, AB431_RS25735, AB431_RS25040, AB431_RS05425, AB431_RS14450, AB431_RS25700, AB431_RS01045, AB431_RS10095, AB431_RS05095, AB431_RS25055, AB431_RS14440, AB431_RS25065, AB431_RS21545, AB431_RS17390, AB431_RS14430, AB431_RS19000, AB431_RS14495, AB431_RS25710, AB431_RS01850, AB431_RS24405, AB431_RS25720, AB431_RS21845, AB431_RS06645, AB431_RS05435, AB431_RS14520, AB431_RS07100, AB431_RS11385, AB431_RS26250, AB431_RS16725, AB431_RS08685, AB431_RS27905, AB431_RS21030, AB431_RS25070, AB431_RS24165, AB431_RS25075, AB431_RS13560

Subsystem: Fatty Acid Degradation